312175.13 (emmamglass/PATHGENN): Histidine metabolism
Organism: Leptospira interrogans serovar Bataviae
11 reactions and 16 genes.
The model file names no subsystems; reactions are grouped by the subsystem or pathway that their identifiers have in BiGG, VMH, KEGG or MetaCyc, so a group may be only a fragment of its pathway.
Gene identifiers with a prefix, such as cthe:Chro_2389, appear to be sequence matches in KEGG and can belong to other species.

reaction | equation | compartment | EC | gene rule | PMID
rxn03195_c: N-Methylhistamine:Oxygen Oxidoreductase (Deaminating) (Copper-Containing) | 3-Methylhistamine + H2O + O2 => Methylimidazoleacetaldehyde + NH3 + H2O2 | cytosol | 1.4.3.4 | cthe:Chro_2389 or grs:C7S20_17155 | -
rxn32516_c: Imidazole acetaldehyde:NAD+ oxidoreductase | Imidazole acetaldehyde + H2O + NAD <=> 4-Imidazoleacetate + NADH + 2 H+ | cytosol | 1.2.1.3 | sld:T261_0279 or lil:LA_0869 | -
rxn19896_c: Histidinol dehydrogenase | L-Histidinol + NAD <=> NADH + H+ + L-Histidinal | cytosol | 1.1.1.23 | lil:LA_2515 | -
rxn19892_c: Histidinal dehydrogenase | L-Histidinal + H2O + NAD <=> L-Histidine + NADH + 2 H+ | cytosol | 1.1.1.23 | lil:LA_2515 | -
rxn19213_c: Phosphoribosyladenosine Triphosphate:Pyrophosphate Phosphoribosyltransferase | ATP + PRPP => Phosphoribosyl-ATP + PPi + H+ | cytosol | 2.4.2.17 | lil:LA_1262 or lil:LA_1111 | -
rxn19898_c: Phosphoribosyl-Atp Pyrophosphatase | H2O + Phosphoribosyl-ATP => PPi + 2 H+ + Phosphoribosyl-AMP | cytosol | 3.6.1.31 | lil:LB_079 | -
rxn30697_c: 1-(5-phospho-D-ribosyl)-AMP 1,6-hydrolase | Phosphoribosyl-AMP + H2O <=> phosphoribosylformiminoaicar-phosphate | cytosol | 3.5.4.19 | lil:LA_0551 | -
rxn20608_c: 1-(5-Phosphoribosyl)-5-[(5-Phosphoribosylamino)Methylideneamino]Imidazole-4-Carboxamide Ketol-Isomerase | phosphoribosylformiminoaicar-phosphate <=> phosphoribulosylformimino-AICAR-phosphate | cytosol | 5.3.1.16 | lil:LA_0126 | -
rxn19830_c: GLUTAMIDOTRANS-RXN | phosphoribulosylformimino-AICAR-phosphate + L-Glutamine => L-Glutamate + H+ + D-erythro-imidazol-glycerol-phosphate + AICAR | cytosol | 2.4.2.-, 4.1.3.-, 4.3.2.10 | lil:LA_0125 or lil:LA_2506 or lst:LSS_16486 or lst:LSS_16481 | -
rxn38148_c: 5-Amino-2-oxopentanoate:2-oxoglutarate aminotransferase | L-Glutamate + imidazole acetol-phosphate <=> L-histidinol-phosphate + 2-Oxoglutarate | cytosol | 2.6.1.9 | lis:LIL_11112 | -
rxn30708_c: D-erythro-1-(Imidazol-4-yl)glycerol 3-phosphate hydro-lyase | D-erythro-imidazol-glycerol-phosphate => imidazole acetol-phosphate + H2O | cytosol | 4.2.1.19 | lil:LA_0124 | -

Genes: cthe:Chro_2389, grs:C7S20_17155, lil:LA_0124, lil:LA_0125, lil:LA_2506, lst:LSS_16486, lst:LSS_16481, sld:T261_0279, lil:LA_0869, lil:LA_0551, lil:LA_2515, lil:LA_1262, lil:LA_1111, lil:LB_079, lis:LIL_11112, lil:LA_0126